Starch and sucrose metabolism in Fusobacterium varium
Subsystem of 856.21 (emmamglass/PATHGENN), a genome-scale metabolic model of Fusobacterium varium. It holds 12 reactions and 22 genes.
The model file names no subsystems; reactions are grouped by the subsystem or pathway that their identifiers have in BiGG, VMH, KEGG or MetaCyc, so a group may be only a fragment of its pathway.
Gene identifiers with a prefix, such as ful:C4N20_15545, appear to be sequence matches in KEGG and can belong to other species.

1. rxn11965, EC 2.7.1.69
   TRHL + Protein N-pros-phosphohistidine ⇌ Trehalose 6-phosphate + Protein histidine  (cytosol)
   Genes: ful:C4N20_15545 or hhl:Halha_1457 or lsz:JCM16776_1699

2. Alpha,Alpha-Trehalose-6-Phosphate Phosphoglucohydrolase, EC 3.2.1.122
   H2O + Trehalose 6-phosphate ⇌ ALPHA-D-GLUCOSE + 6-O-phosphonato-alpha-D-glucopyranose  (cytosol)
   Genes: fva:FV113G1_03940 or ful:C4N20_08455

3. Maltose-6'-phosphate 6-phosphoglucohydrolase, EC 3.2.1.122
   H2O + maltose-6-phosphate ⇌ ALPHA-D-GLUCOSE + 6-O-phosphonato-alpha-D-glucopyranose  (cytosol)
   Genes: fva:FV113G1_03940 or ful:C4N20_08455

4. Protein-N(pai)-phosphohistidine:sugar N(pai)-phosphotransferase, EC 2.7.1.69
   Maltose + Protein N-pros-phosphohistidine ⇌ maltose-6-phosphate + Protein histidine  (cytosol)
   Genes: ful:C4N20_15545 or cfq:C2U38_17725 or too:C7K38_07900 or ful:C4N20_03375 or ful:C4N20_08450 or fva:FV113G1_03950 or hhl:Halha_1457 or fva:FV113G1_05210 or lsz:JCM16776_1699

5. 1,4-alpha-D-Glucan:orthophosphate alpha-D-glucosyltransferase, EC 2.4.1.1
   Glucose-1-phosphate + Amylose ⇌ Starch + Phosphate  (cytosol)
   Genes: pfu:PF1108 or fva:FV113G1_07790 or fva:FV113G1_07800 or let:O77CONTIG1_04657

6. Ctp:Alpha-D-Glucose-1-Phosphate Cytidylyltransferase, EC 2.7.7.33
   CTP + Glucose-1-phosphate ⇌ CDP-glucose + PPi  (cytosol)
   Genes: fva:FV113G1_10300

7. beta-D-Glucose 1-phosphate 1,6-phosphomutase, EC 5.4.2.6
   beta-D-Glucose 1-phosphate ⇌ beta-D-Glucose 6-phosphate  (cytosol)
   Genes: cbei:LF65_01915

8. UDP glucuronic epimerase, EC 5.1.3.6
   UDPglucuronate ⇌ UDPgalacturonate  (cytosol)
   Genes: fva:FV113G1_10710

9. Adenosine Diphosphate Glucose Pyrophosphorylase, EC 2.7.7.27
   ATP + Glucose-1-phosphate → ADPglucose + PPi  (cytosol)
   Genes: fva:FV113G1_07760 or fva:FV113G1_07770

10. Hexokinase, EC 2.7.1.1, 2.7.1.4
   FRUCTOSE + ATP ⇌ ADP + H+ + 6-O-phosphonato-beta-D-fructofuranose  (cytosol)
   Genes: fva:FV113G1_03150

11. D-Glucoside glucohydrolase, EC 3.2.1.21
   D-Glucoside + H2O ⇌ ROH + D-Glucose  (cytosol)
   Genes: now:GBF35_11770

12. Cellobiose Glucohydrolase, EC 3.2.1.21
   CELB + H2O ⇌ 2 beta-D-Glucose  (cytosol)
   Genes: now:GBF35_11770

Genes: ful:C4N20_15545, hhl:Halha_1457, lsz:JCM16776_1699, cfq:C2U38_17725, too:C7K38_07900, ful:C4N20_03375, ful:C4N20_08450, fva:FV113G1_03950, fva:FV113G1_05210, pfu:PF1108, fva:FV113G1_07790, fva:FV113G1_07800, let:O77CONTIG1_04657, fva:FV113G1_10300, fva:FV113G1_03940, ful:C4N20_08455, cbei:LF65_01915, fva:FV113G1_10710, fva:FV113G1_07760, fva:FV113G1_07770, fva:FV113G1_03150, now:GBF35_11770